Sulfur cycle - Cellulomonas sp. ATA003
KEGG pathway cela01320
Organism: Cellulomonas sp. ATA003 (Prokaryotes > Bacteria > Actinomycetota > Cellulomonas)
Projected from a reference pathway through KEGG orthologs, so not all of it need apply to this organism.
Only part of this genome's gene assignments is listed here.
Class: Pathway map

Sulfur is one of the six most common chemical elements CHNOPS that constitute living organisms. This map shows a biogeochemical cycle of sulfur compounds and how different microorganisms are responsible for chemical transformations under different environments including atmospheric, hydrospheric and lithospheric environments. Details of chemical reactions and responsible enzymes are shown in map00920 for Sulfur metabolism. Here chemical transformations are represented by KEGG modules, including sulfur reduction from elemental sulfur to hydrogen sulfide by sulfur-reducing bacteria and archaea, sulfide oxidation from hydrogen sulfide to elemental sulfur by sulfur-oxidizing phototrophs, sulfur oxidataion from thiosulfate to sulfate by sulfur-oxidizing chemotrophs, dissimilatory sulfate reduction by sulfate-reducing bacteria and archaea, and assimilatory sulfate reduction by both prokaryotes and eukaryotes excluding animals.

Reactions
Hydrogen sulfide => L-Cysteine. O-Acetyl-L-serine + Hydrogen sulfide <=> L-Cysteine + Acetate (R00897, EC 2.5.1.47). Catalysed by cysteine synthase: cysK (REH70_05970).

Modules complete in this genome
Cysteine biosynthesis, serine => cysteine (M00021)
